One subsystem of Lactobacillus paracasei strain RI-195 (Tjmoutinho/Lactobacillus), a genome-scale metabolic model of Lacticaseibacillus paracasei: 10 reactions and 12 genes.
The model file names no subsystems; reactions are grouped by the subsystem or pathway that their identifiers have in BiGG, VMH, KEGG or MetaCyc, so a group may be only a fragment of its pathway.

- H2O + 5-Methylthioadenosine ⇌ Adenine + 5-Methylthio-D-ribose in the cytosol. Methylthioadenosine methylthioribohydrolase (EC 3.2.2.16, 3.2.2.9), encoded by 1597__SBML_DOTlSBML_DOT__peg_._366 and 1597__SBML_DOTlSBML_DOT__peg_._366.
- H2O + S-Adenosyl-homocysteine ⇌ Adenine + S-Ribosylhomocysteine in the cytosol. S-Adenosyl-L-homocysteine homocysteinylribohydrolase (EC 3.2.2.9), encoded by 1597__SBML_DOTlSBML_DOT__peg_._366 and 1597__SBML_DOTlSBML_DOT__peg_._366.
- NAD + 3-Mercaptolactate ⇌ NADH + H+ + Mercaptopyruvate in the cytosol. 3-Mercaptolactate:NAD+ oxidoreductase (EC 1.1.1.27), encoded by 1597__SBML_DOTlSBML_DOT__peg_._1075 or 1597__SBML_DOTlSBML_DOT__peg_._1479 or 1597__SBML_DOTlSBML_DOT__peg_._1862 or 1597__SBML_DOTlSBML_DOT__peg_._495.
- H2O + S-Adenosyl-homocysteine ⇌ Homocysteine + Adenosine in the cytosol. S-Adenosyl-L-homocysteine hydrolase (EC 3.3.1.1), encoded by 1597__SBML_DOTlSBML_DOT__peg_._1171.
- Homocysteine + 5-Methyltetrahydropteroyltri-L-glutamate ⇌ L-Methionine + Tetrahydropteroyltri-L-glutamate in the cytosol. 5-Methyltetrahydropteroyltri-L-glutamate:L-homocysteine S-methyltransferase (EC 2.1.1.14), encoded by 1597__SBML_DOTlSBML_DOT__peg_._1490.
- H2O + ATP + L-Methionine → Phosphate + PPi + S-Adenosyl-L-methionine + H+ in the cytosol. ATP:L-methionine S-adenosyltransferase (EC 2.5.1.6), encoded by 1597__SBML_DOTlSBML_DOT__peg_._2394.
- Homocysteine + 5-Methyltetrahydrofolate → L-Methionine + Tetrahydrofolate in the cytosol. 5-Methyltetrahydrofolate:L-homocysteine S-methyltransferase (EC 2.1.1.13), no gene assigned.
- Succinyl-CoA + L-Homoserine → CoA + O-Succinyl-L-homoserine in the cytosol. Succinyl-CoA:L-homoserine O-succinyltransferase (EC 2.3.1.46), encoded by 1597__SBML_DOTlSBML_DOT__peg_._1423.
- H2S + O-Acetyl-L-serine → Acetate + L-Cysteine in the cytosol. O3-acetyl-L-serine:hydrogen-sulfide 2-amino-2-carboxyethyltransferase (EC 2.5.1.47, 2.5.1.65), encoded by 1597__SBML_DOTlSBML_DOT__peg_._1422.
- H2O + L-Cysteine → NH3 + Pyruvate + H+ + H2S in the cytosol. L-Cysteine hydrogen-sulfide-lyase (deaminating; pyruvate-forming) (EC 4.1.99.1, 4.4.1.1, 4.4.1.28), encoded by 1597__SBML_DOTlSBML_DOT__peg_._1512 or 1597__SBML_DOTlSBML_DOT__peg_._2409.

Subsystem: Cysteine and methionine metabolism